Purine metabolism - Salmonella enterica subsp. enterica serovar Typhimurium U288
KEGG pathway setu00230
Organism: Salmonella enterica subsp. enterica serovar Typhimurium U288 (Prokaryotes > Bacteria > Enterobacteria > Salmonella)
Derived from the reference map by orthology, which does not show that the pathway is active here.
Only part of this genome's gene assignments is listed here.
Class: Metabolism > Nucleotide metabolism

## De novo purine biosynthesis, PRPP + glutamine => IMP (module M00048, complete in this genome)
1) 5-Phospho-alpha-D-ribose 1-diphosphate + L-Glutamine => 5-Phosphoribosylamine. 5-Phosphoribosylamine + Diphosphate + L-Glutamate <=> L-Glutamine + 5-Phospho-alpha-D-ribose 1-diphosphate + H2O (R01072, EC 2.4.2.14). Catalysed by amidophosphoribosyltransferase: STU288_08195.
2) 5-Phosphoribosylamine => 5'-Phosphoribosylglycinamide. ATP + 5-Phosphoribosylamine + Glycine <=> ADP + Orthophosphate + 5'-Phosphoribosylglycinamide (R04144, EC 6.3.4.13). Catalysed by phosphoribosylamine---glycine ligase: STU288_20980.
3) 5'-Phosphoribosylglycinamide => 5'-Phosphoribosyl-N-formylglycinamide. 10-Formyltetrahydrofolate + 5'-Phosphoribosylglycinamide <=> Tetrahydrofolate + 5'-Phosphoribosyl-N-formylglycinamide (R04325, EC 2.1.2.2). Catalysed by phosphoribosylglycinamide formyltransferase 1: purN (STU288_08865). Alternatively: Formate + ATP + 5'-Phosphoribosylglycinamide <=> ADP + Orthophosphate + 5'-Phosphoribosyl-N-formylglycinamide (R06974, EC 6.3.1.21). Catalysed by phosphoribosylglycinamide formyltransferase 2: purT (STU288_05810).
4) 5'-Phosphoribosyl-N-formylglycinamide => 2-(Formamido)-N1-(5'-phosphoribosyl)acetamidine. ATP + 5'-Phosphoribosyl-N-formylglycinamide + L-Glutamine + H2O <=> ADP + Orthophosphate + 2-(Formamido)-N1-(5'-phosphoribosyl)acetamidine + L-Glutamate (R04463, EC 6.3.5.3). Catalysed by phosphoribosylformylglycinamidine synthase: STU288_09185.
5) 2-(Formamido)-N1-(5'-phosphoribosyl)acetamidine => Aminoimidazole ribotide. ATP + 2-(Formamido)-N1-(5'-phosphoribosyl)acetamidine <=> ADP + Orthophosphate + Aminoimidazole ribotide (R04208, EC 6.3.3.1). Catalysed by phosphoribosylformylglycinamidine cyclo-ligase: STU288_08860.
6) Aminoimidazole ribotide => 5-Carboxyamino-1-(5-phospho-D-ribosyl)imidazole. ATP + Aminoimidazole ribotide + HCO3- <=> ADP + Orthophosphate + 5-Carboxyamino-1-(5-phospho-D-ribosyl)imidazole (R07404, EC 6.3.4.18). Catalysed by 5-(carboxyamino)imidazole ribonucleotide synthase: STU288_11705.
7) 5-Carboxyamino-1-(5-phospho-D-ribosyl)imidazole <=> 1-(5-Phospho-D-ribosyl)-5-amino-4-imidazolecarboxylate (R07405, EC 5.4.99.18). Catalysed by 5-(carboxyamino)imidazole ribonucleotide mutase: purE (STU288_11700).
8) 1-(5-Phospho-D-ribosyl)-5-amino-4-imidazolecarboxylate <=> 1-(5'-Phosphoribosyl)-5-amino-4-(N-succinocarboxamide)-imidazole. ATP + 1-(5-Phospho-D-ribosyl)-5-amino-4-imidazolecarboxylate + L-Aspartate <=> ADP + Orthophosphate + 1-(5'-Phosphoribosyl)-5-amino-4-(N-succinocarboxamide)-imidazole (R04591, EC 6.3.2.6). Catalysed by phosphoribosylaminoimidazole-succinocarboxamide synthase: STU288_08800.
9) 1-(5'-Phosphoribosyl)-5-amino-4-(N-succinocarboxamide)-imidazole <=> 1-(5'-Phosphoribosyl)-5-amino-4-imidazolecarboxamide. 1-(5'-Phosphoribosyl)-5-amino-4-(N-succinocarboxamide)-imidazole <=> Fumarate + 1-(5'-Phosphoribosyl)-5-amino-4-imidazolecarboxamide (R04559, EC 4.3.2.2). Catalysed by adenylosuccinate lyase: STU288_02495.
10) 1-(5'-Phosphoribosyl)-5-amino-4-imidazolecarboxamide => 1-(5'-Phosphoribosyl)-5-formamido-4-imidazolecarboxamide. 10-Formyltetrahydrofolate + 1-(5'-Phosphoribosyl)-5-amino-4-imidazolecarboxamide <=> Tetrahydrofolate + 1-(5'-Phosphoribosyl)-5-formamido-4-imidazolecarboxamide (R04560, EC 2.1.2.3). Catalysed by phosphoribosylaminoimidazolecarboxamide formyltransferase / IMP cyclohydrolase: purH (STU288_20985).
11) 1-(5'-Phosphoribosyl)-5-formamido-4-imidazolecarboxamide <=> IMP. IMP + H2O <=> 1-(5'-Phosphoribosyl)-5-formamido-4-imidazolecarboxamide (R01127, EC 3.5.4.10). Catalysed by phosphoribosylaminoimidazolecarboxamide formyltransferase / IMP cyclohydrolase: purH.

## Guanine ribonucleotide biosynthesis, IMP => GDP,GTP (module M00050, complete in this genome)
1) IMP => Xanthosine 5'-phosphate. IMP + NAD+ + H2O <=> Xanthosine 5'-phosphate + NADH + H+ (R01130, EC 1.1.1.205). Catalysed by IMP dehydrogenase: STU288_08905.
2) Xanthosine 5'-phosphate => GMP. ATP + Xanthosine 5'-phosphate + Ammonia <=> AMP + Diphosphate + GMP (R01230, EC 6.3.5.2). Catalysed by GMP synthase (glutamine-hydrolysing): STU288_08555, guaA (STU288_08900). Alternatively: ATP + Xanthosine 5'-phosphate + L-Glutamine + H2O <=> AMP + Diphosphate + GMP + L-Glutamate (R01231, EC 6.3.5.2). Catalysed by GMP synthase (glutamine-hydrolysing): STU288_08555, guaA.
3) GMP <=> GDP. ATP + GMP <=> ADP + GDP (R00332, EC 2.7.4.8). Catalysed by guanylate kinase: gmk (STU288_18900).
4) GDP <=> GTP. ATP + GDP <=> ADP + GTP (R00330, EC 2.7.4.6). Catalysed by nucleoside-diphosphate kinase: ndk (STU288_08985).

## Adenine ribonucleotide biosynthesis, IMP => ADP,ATP (module M00049, complete in this genome)
1) IMP => N6-(1,2-Dicarboxyethyl)-AMP. GTP + IMP + L-Aspartate <=> GDP + Orthophosphate + N6-(1,2-Dicarboxyethyl)-AMP (R01135, EC 6.3.4.4). Catalysed by adenylosuccinate synthase: STU288_21910.
2) N6-(1,2-Dicarboxyethyl)-AMP => AMP. N6-(1,2-Dicarboxyethyl)-AMP <=> Fumarate + AMP (R01083, EC 4.3.2.2). Catalysed by adenylosuccinate lyase: STU288_02495.
3) AMP <=> ADP. ATP + AMP <=> 2 ADP (R00127, EC 2.7.4.3). Catalysed by adenylate kinase: adk (STU288_11935).
4) ADP <=> ATP. ATP + NDP <=> ADP + Nucleoside triphosphate (R00331, EC 2.7.4.6). Catalysed by nucleoside-diphosphate kinase: ndk.

## Deoxyribonucleotide biosynthesis, ADP/GDP/CDP/UDP => dATP/dGTP/dCTP/dUTP (module M00053, complete in this genome)
1) ADP => dADP. dADP + Thioredoxin disulfide + H2O <=> Thioredoxin + ADP (R02017, EC 1.17.4.1). Catalysed by ribonucleoside-diphosphate reductase alpha chain: STU288_07760, STU288_14210; ribonucleoside-diphosphate reductase beta chain: nrdB (STU288_07765), nrdF (STU288_14215).
2) dADP <=> dATP. ATP + dADP <=> ADP + dATP (R01137, EC 2.7.4.6). Catalysed by nucleoside-diphosphate kinase: ndk.
3) New starting compound: GDP => dGDP. dGDP + Thioredoxin disulfide + H2O <=> GDP + Thioredoxin (R02019, EC 1.17.4.1). Catalysed by ribonucleoside-diphosphate reductase alpha chain: STU288_07760, STU288_14210; ribonucleoside-diphosphate reductase beta chain: nrdB, nrdF.
4) dGDP <=> dGTP. ATP + dGDP <=> ADP + dGTP (R01857, EC 2.7.4.6). Catalysed by nucleoside-diphosphate kinase: ndk.
5) New starting compound: CDP => dCDP. dCDP + Thioredoxin disulfide + H2O <=> Thioredoxin + CDP (R02024, EC 1.17.4.1). Catalysed by ribonucleoside-diphosphate reductase alpha chain: STU288_07760, STU288_14210; ribonucleoside-diphosphate reductase beta chain: nrdB, nrdF.
6) dCDP => dCTP. ATP + dCDP <=> ADP + dCTP (R02326, EC 2.7.4.6). Catalysed by nucleoside-diphosphate kinase: ndk.
7) New starting compound: UDP => dUDP. dUDP + Thioredoxin disulfide + H2O <=> Thioredoxin + UDP (R02018, EC 1.17.4.1). Catalysed by ribonucleoside-diphosphate reductase alpha chain: STU288_07760, STU288_14210; ribonucleoside-diphosphate reductase beta chain: nrdB, nrdF.
8) dUDP => dUTP. ATP + dUDP <=> ADP + dUTP (R02331, EC 2.7.4.6). Catalysed by nucleoside-diphosphate kinase: ndk.

## Adenine ribonucleotide degradation, AMP => Urate (module M00958, partly present)
1) AMP => IMP. Reaction R00181.
2) IMP => Inosine. IMP + H2O <=> Inosine + Orthophosphate (R01126, EC 3.1.3.5). Catalysed by 5'-nucleotidase: STU288_11000; 5'/3'-nucleotidase: surE (STU288_14790); 5'-nucleotidase / UDP-sugar diphosphatase: ushA (STU288_11900).
3) From the substrate of step 1: AMP => Adenosine. AMP + H2O <=> Adenosine + Orthophosphate (R00183, EC 3.1.3.5). Catalysed by 5'-nucleotidase: STU288_11000; 5'/3'-nucleotidase: surE; 5'-nucleotidase / UDP-sugar diphosphatase: ushA.
4) Adenosine => Inosine. Adenosine + H2O <=> Inosine + Ammonia (R01560, EC 3.5.4.4). Catalysed by adenosine deaminase: STU288_03630; purine-nucleoside/S-methyl-5'-thioadenosine phosphorylase / adenosine deaminase: STU288_13480.
5) Inosine <=> Hypoxanthine. Inosine + Orthophosphate <=> Hypoxanthine + alpha-D-Ribose 1-phosphate (R01863, EC 2.4.2.1). Catalysed by purine-nucleoside phosphorylase: STU288_08475; purine-nucleoside phosphorylase: deoD (STU288_22910); purine-nucleoside/S-methyl-5'-thioadenosine phosphorylase / adenosine deaminase: STU288_13480; purine/pyrimidine-nucleoside phosphorylase: STU288_12435.
6) Hypoxanthine => Xanthine. Reaction R01768 or R01769.
7) Xanthine => Urate. Reaction R02103 or R02107.

## Guanine ribonucleotide degradation, GMP => Urate (module M00959, partly present)
1) GMP => Guanosine. GMP + H2O <=> Guanosine + Orthophosphate (R01227, EC 3.1.3.5). Catalysed by 5'-nucleotidase: STU288_11000; 5'/3'-nucleotidase: surE; 5'-nucleotidase / UDP-sugar diphosphatase: ushA.
2) Guanosine <=> Guanine. Guanosine + Orthophosphate <=> Guanine + alpha-D-Ribose 1-phosphate (R02147, EC 2.4.2.1). Catalysed by purine-nucleoside phosphorylase: STU288_08475; purine-nucleoside phosphorylase: deoD; purine-nucleoside/S-methyl-5'-thioadenosine phosphorylase / adenosine deaminase: STU288_13480; purine/pyrimidine-nucleoside phosphorylase: STU288_12435.
3) Guanine => Xanthine. Reaction R01676.
4) Xanthine => Urate. Reaction R02103 or R02107.

## Further reactions
* 5-Hydroxyisourate => 5-Hydroxy-2-oxo-4-ureido-2,5-dihydro-1H-imidazole-5-carboxylate. 5-Hydroxyisourate + H2O <=> 5-Hydroxy-2-oxo-4-ureido-2,5-dihydro-1H-imidazole-5-carboxylate (R06601, EC 3.5.2.17). Catalysed by 5-hydroxyisourate hydrolase: STU288_01815.
* (S)-Allantoin <=> Allantoate. (S)-Allantoin + H2O <=> Allantoate (R02425, EC 3.5.2.5). Catalysed by allantoinase: STU288_11755.
* D-Ribose 5-phosphate => 5-Phospho-alpha-D-ribose 1-diphosphate. ATP + D-Ribose 5-phosphate <=> AMP + 5-Phospho-alpha-D-ribose 1-diphosphate (R01049, EC 2.7.6.1). Catalysed by ribose-phosphate pyrophosphokinase: STU288_05265.
* 1-(5'-Phosphoribosyl)-5-amino-4-imidazolecarboxamide <=> 5-Amino-4-imidazolecarboxyamide. 1-(5'-Phosphoribosyl)-5-amino-4-imidazolecarboxamide + Diphosphate <=> 5-Amino-4-imidazolecarboxyamide + 5-Phospho-alpha-D-ribose 1-diphosphate (R04378, EC 2.4.2.7). Catalysed by adenine phosphoribosyltransferase: STU288_11965.
* AMP => Adenine. AMP + H2O <=> Adenine + D-Ribose 5-phosphate (R00182, EC 3.2.2.4). Catalysed by AMP nucleosidase: STU288_06450; pyrimidine/purine-5'-nucleotide nucleosidase: STU288_15020.
* Hypoxanthine => IMP. IMP + Diphosphate <=> Hypoxanthine + 5-Phospho-alpha-D-ribose 1-diphosphate (R01132, EC 2.4.2.8). Catalysed by hypoxanthine phosphoribosyltransferase: STU288_00860.
* Adenine <=> Deoxyadenosine. Deoxyadenosine + Orthophosphate <=> Adenine + 2-Deoxy-D-ribose 1-phosphate (R02557, EC 2.4.2.1). Catalysed by purine-nucleoside phosphorylase: STU288_08475; purine-nucleoside phosphorylase: deoD.
* dAMP <=> dADP. ATP + dAMP <=> ADP + dADP (R01547, EC 2.7.4.3). Catalysed by adenylate kinase: adk.
* dAMP <=> Deoxyadenosine. dAMP + H2O <=> Deoxyadenosine + Orthophosphate (R02088, EC 3.1.3.5, 3.1.3.89). Catalysed by 5'-nucleotidase: STU288_11000; 5'/3'-nucleotidase: surE; 5'-deoxynucleotidase: STU288_08040; 5'-nucleotidase / UDP-sugar diphosphatase: ushA.
* Deoxyadenosine => Deoxyinosine. Deoxyadenosine + H2O <=> Deoxyinosine + Ammonia (R02556, EC 3.5.4.4). Catalysed by adenosine deaminase: STU288_03630.
* Deoxyinosine <=> Hypoxanthine. Deoxyinosine + Orthophosphate <=> Hypoxanthine + 2-Deoxy-D-ribose 1-phosphate (R02748, EC 2.4.2.1). Catalysed by purine-nucleoside phosphorylase: STU288_08475; purine-nucleoside phosphorylase: deoD.
* AMP <=> Adenine. AMP + Diphosphate <=> Adenine + 5-Phospho-alpha-D-ribose 1-diphosphate (R00190, EC 2.4.2.7). Catalysed by adenine phosphoribosyltransferase: STU288_11965.
* Inosine <=> IMP. ATP + Inosine <=> ADP + IMP (R01131, EC 2.7.1.73). Catalysed by inosine kinase: STU288_11920.
* Adenosine <=> Adenine. Adenosine + Orthophosphate <=> Adenine + alpha-D-Ribose 1-phosphate (R01561, EC 2.4.2.1). Catalysed by purine-nucleoside phosphorylase: STU288_08475; purine-nucleoside phosphorylase: deoD; purine-nucleoside/S-methyl-5'-thioadenosine phosphorylase / adenosine deaminase: STU288_13480; purine/pyrimidine-nucleoside phosphorylase: STU288_12435.
* Xanthine => Xanthosine 5'-phosphate. Xanthosine 5'-phosphate + Diphosphate <=> Xanthine + 5-Phospho-alpha-D-ribose 1-diphosphate (R02142, EC 2.4.2.22, 2.4.2.8). Catalysed by hypoxanthine phosphoribosyltransferase: STU288_00860; xanthine phosphoribosyltransferase: STU288_13130.
* Xanthosine 5'-phosphate => Xanthosine. Xanthosine 5'-phosphate + H2O <=> Xanthosine + Orthophosphate (R02719, EC 3.1.3.5). Catalysed by 5'-nucleotidase: STU288_11000; 5'/3'-nucleotidase: surE; 5'-nucleotidase / UDP-sugar diphosphatase: ushA.
* Xanthosine <=> Xanthine. Xanthosine + Orthophosphate <=> Xanthine + alpha-D-Ribose 1-phosphate (R02297, EC 2.4.2.1). Catalysed by purine-nucleoside phosphorylase: STU288_08475; purine-nucleoside phosphorylase: deoD; purine/pyrimidine-nucleoside phosphorylase: STU288_12435.
* Allantoate => (S)-Ureidoglycine. Allantoate + H2O <=> (S)-Ureidoglycine + Ammonia + CO2 (R02423, EC 3.5.3.9). Catalysed by allantoate deiminase: STU288_11735.
* (S)-Ureidoglycine => (S)-Ureidoglycolate. (S)-Ureidoglycine + H2O <=> (S)-Ureidoglycolate + Ammonia (R05554, EC 3.5.3.26). Catalysed by (S)-ureidoglycine aminohydrolase: STU288_11740.
* (S)-Ureidoglycolate <=> Urea + Glyoxylate. (S)-Ureidoglycolate <=> Glyoxylate + Urea (R00776, EC 4.3.2.3). Catalysed by ureidoglycolate lyase: STU288_11790.
* (S)-Ureidoglycolate => Oxalureate. (S)-Ureidoglycolate + NAD+ <=> Oxalureate + NADH + H+ (R02935, EC 1.1.1.350). Catalysed by ureidoglycolate dehydrogenase (NAD+): STU288_11730.
* Carbamoyl phosphate => HCO3- + Ammonia. ATP + Ammonia + HCO3- <=> ADP + Carbamoyl phosphate + H2O (R00150, EC 2.7.2.2). Catalysed by carbamate kinase: STU288_11710, STU288_22400.
* (S)-Ureidoglycolate => Oxalureate. (S)-Ureidoglycolate + NADP+ <=> Oxalureate + NADPH + H+ (R02936, EC 1.1.1.154). Catalysed by ureidoglycolate dehydrogenase (NAD+): STU288_11730.
* P1,P4-Bis(5'-adenosyl)tetraphosphate => ADP. P1,P4-Bis(5'-adenosyl)tetraphosphate + H2O <=> 2 ADP (R00125, EC 3.6.1.41). Catalysed by bis(5'-nucleosyl)-tetraphosphatase (symmetrical): apaH (STU288_00440).
* ATP => AMP. ATP + H2O <=> AMP + Diphosphate (R00087, EC 3.6.1.9). Catalysed by nucleoside triphosphate diphosphatase: mazG (STU288_14940).
* ATP => 3',5'-Cyclic AMP. ATP <=> 3',5'-Cyclic AMP + Diphosphate (R00089, EC 4.6.1.1). Catalysed by adenylate cyclase, class 1: cyaA (STU288_19860).
* 3',5'-Cyclic AMP => AMP. 3',5'-Cyclic AMP + H2O <=> AMP (R00191, EC 3.1.4.53). Catalysed by 3',5'-cyclic-AMP phosphodiesterase: STU288_16120.
* ATP => dATP. ATP + Formate <=> dATP + CO2 + H2O (R11634, EC 1.1.98.6). Catalysed by ribonucleoside-triphosphate reductase (formate): STU288_22325.
* GMP => IMP. IMP + Ammonia + NADP+ <=> GMP + NADPH + H+ (R01134, EC 1.7.1.7). Catalysed by GMP reductase: STU288_00715.
* GMP <=> Guanosine. ATP + Guanosine <=> ADP + GMP (R01228, EC 2.7.1.73). Catalysed by inosine kinase: STU288_11920.
* Guanine => GMP. GMP + Diphosphate <=> Guanine + 5-Phospho-alpha-D-ribose 1-diphosphate (R01229, EC 2.4.2.22, 2.4.2.8). Catalysed by hypoxanthine phosphoribosyltransferase: STU288_00860; xanthine phosphoribosyltransferase: STU288_13130.
* dGTP => dGMP. dGTP + H2O <=> dGMP + Diphosphate (R01855, EC 3.6.1.-). Catalysed by XTP/dITP diphosphohydrolase: STU288_15705.
* dGMP <=> Deoxyguanosine. dGMP + H2O <=> Deoxyguanosine + Orthophosphate (R01968, EC 3.1.3.5, 3.1.3.89). Catalysed by 5'-nucleotidase: STU288_11000; 5'/3'-nucleotidase: surE; 5'-deoxynucleotidase: STU288_08040; 5'-nucleotidase / UDP-sugar diphosphatase: ushA.
* dGMP <=> dGDP. ATP + dGMP <=> ADP + dGDP (R02090, EC 2.7.4.8). Catalysed by guanylate kinase: gmk.
* N6-Succino-2-amino-2'-deoxyadenylate => dZMP. N6-Succino-2-amino-2'-deoxyadenylate <=> dZMP + Fumarate (R12851, EC 4.3.2.2). Catalysed by adenylosuccinate lyase: STU288_02495.
* dZMP => dZDP. dZMP + ATP <=> dZDP + ADP (R12852, EC 2.7.4.8). Catalysed by guanylate kinase: gmk.
* dZDP => dZTP. dZDP + ATP <=> dZTP + ADP (R12853, EC 2.7.4.6). Catalysed by nucleoside-diphosphate kinase: ndk.
* Deoxyguanosine <=> Guanine. Deoxyguanosine + Orthophosphate <=> Guanine + 2-Deoxy-D-ribose 1-phosphate (R01969, EC 2.4.2.1). Catalysed by purine-nucleoside phosphorylase: STU288_08475; purine-nucleoside phosphorylase: deoD.
* dGTP => Deoxyguanosine. dGTP + H2O <=> Deoxyguanosine + Triphosphate (R01856, EC 3.1.5.1). Catalysed by dGTPase: dgt (STU288_01050).
* GTP => GMP. GTP + H2O <=> GMP + Diphosphate (R00426, EC 3.6.1.9). Catalysed by nucleoside triphosphate diphosphatase: mazG.
* GTP => Guanosine 3'-diphosphate 5'-triphosphate. ATP + GTP <=> AMP + Guanosine 3'-diphosphate 5'-triphosphate (R00429, EC 2.7.6.5). Catalysed by GTP pyrophosphokinase: relA (STU288_14960); GTP diphosphokinase / guanosine-3',5'-bis(diphosphate) 3'-diphosphatase: STU288_18910.
* Guanosine 3'-diphosphate 5'-triphosphate <=> Guanosine 3',5'-bis(diphosphate). Guanosine 3'-diphosphate 5'-triphosphate + H2O <=> Guanosine 3',5'-bis(diphosphate) + Orthophosphate (R03409, EC 3.6.1.11, 3.6.1.40). Catalysed by exopolyphosphatase / guanosine-5'-triphosphate,3'-diphosphate pyrophosphatase: STU288_08875, STU288_19755.
* Guanosine 3',5'-bis(diphosphate) <=> GDP. Guanosine 3',5'-bis(diphosphate) + H2O <=> GDP + Diphosphate (R00336, EC 3.1.7.2). Catalysed by GTP diphosphokinase / guanosine-3',5'-bis(diphosphate) 3'-diphosphatase: STU288_18910.
* GTP => 3',5'-Cyclic GMP. GTP <=> 3',5'-Cyclic GMP + Diphosphate (R00434, EC 4.6.1.1). Catalysed by adenylate cyclase, class 1: cyaA.
* GTP => dGTP. GTP + Formate <=> dGTP + CO2 + H2O (R11633, EC 1.1.98.6). Catalysed by ribonucleoside-triphosphate reductase (formate): STU288_22325.
* ITP => IDP. ITP + H2O <=> IDP + Orthophosphate (R00719, EC 3.6.1.73). Catalysed by inosine/xanthosine triphosphatase: STU288_22980.
* IDP <=> ITP. ATP + IDP <=> ADP + ITP (R00722, EC 2.7.4.6). Catalysed by nucleoside-diphosphate kinase: ndk.
* ITP => IMP. ITP + H2O <=> IMP + Diphosphate (R00720, EC 3.6.1.66). Catalysed by XTP/dITP diphosphohydrolase: STU288_15705; nucleoside triphosphate diphosphatase: mazG.
* ADP-ribose => D-Ribose 5-phosphate. ADP-ribose + H2O <=> AMP + D-Ribose 5-phosphate (R01054, EC 3.6.1.13, 3.6.1.-). Catalysed by ADP-ribose diphosphatase: nudF (STU288_16130); ADP compounds hydrolase: nudE (STU288_17670).
* alpha-D-Ribose 1-phosphate <=> D-Ribose 5-phosphate (R01057, EC 5.4.2.2, 5.4.2.7). Catalysed by phosphoglucomutase: STU288_10915; phosphopentomutase: STU288_22905.
* XTP => Xanthosine 5'-phosphate. XTP + H2O <=> Xanthosine 5'-phosphate + Diphosphate (R02720, EC 3.6.1.66). Catalysed by XTP/dITP diphosphohydrolase: STU288_15705.
* dIDP <=> dITP. ATP + dIDP <=> ADP + dITP (R03530, EC 2.7.4.6). Catalysed by nucleoside-diphosphate kinase: ndk.
* dITP => 2'-Deoxyinosine 5'-phosphate. dITP + H2O <=> 2'-Deoxyinosine 5'-phosphate + Diphosphate (R03531, EC 3.6.1.66). Catalysed by XTP/dITP diphosphohydrolase: STU288_15705.
* 2',3'-Cyclic AMP => 3'-AMP. 2',3'-Cyclic AMP + H2O <=> 3'-AMP (R03537, EC 3.1.4.16). Catalysed by 2',3'-cyclic-nucleotide 2'-phosphodiesterase / 3'-nucleotidase: cpdB (STU288_22090).
* 3'-AMP => Adenosine. 3'-AMP + H2O <=> Adenosine + Orthophosphate (R01562, EC 3.1.3.6). Catalysed by 2',3'-cyclic-nucleotide 2'-phosphodiesterase / 3'-nucleotidase: cpdB; 5'/3'-nucleotidase: surE.
* 2',3'-Cyclic GMP => Guanosine 3'-phosphate. 2',3'-Cyclic GMP + H2O <=> Guanosine 3'-phosphate (R05135, EC 3.1.4.16). Catalysed by 2',3'-cyclic-nucleotide 2'-phosphodiesterase / 3'-nucleotidase: cpdB.
* Guanosine 3'-phosphate => Guanosine. Guanosine 3'-phosphate + H2O <=> Guanosine + Orthophosphate (R02148, EC 3.1.3.6). Catalysed by 2',3'-cyclic-nucleotide 2'-phosphodiesterase / 3'-nucleotidase: cpdB; 5'/3'-nucleotidase: surE.
* Sulfate => Adenylyl sulfate. ATP + Sulfate <=> Diphosphate + Adenylyl sulfate (R00529, EC 2.7.7.4). Catalysed by sulfate adenylyltransferase subunit 1: cysN (STU288_14830); sulfate adenylyltransferase subunit 2: STU288_14835.
* Adenylyl sulfate => 3'-Phosphoadenylyl sulfate. ATP + Adenylyl sulfate <=> ADP + 3'-Phosphoadenylyl sulfate (R00509, EC 2.7.1.25). Catalysed by adenylylsulfate kinase: STU288_14825.

## Modules complete in this genome
* De novo purine biosynthesis, PRPP + glutamine => IMP (M00048)
* Adenine ribonucleotide biosynthesis, IMP => ADP,ATP (M00049)
* Guanine ribonucleotide biosynthesis, IMP => GDP,GTP (M00050)
* Deoxyribonucleotide biosynthesis, ADP/GDP/CDP/UDP => dATP/dGTP/dCTP/dUTP (M00053)
* PRPP biosynthesis, ribose-5P => PRPP (M00005)
